3,5-dichlorocatechol degradation in an organism or community that the file does not name
Subsystem of 382_genome (pavan-kumar-s/community_modelling), a genome-scale metabolic model of an organism or community that the file does not name. It holds 13 reactions and 7 genes.

- H2O + 4-Carboxymethylenebut-2-en-4-olide → H+ + Maleylacetate in the cytosol. 4-Carboxymethylenebut-2-en-4-olide lactonohydrolase (EC 3.1.1.45), encoded by NODE_1_2592275_2591469.
- H+ + NADH + Maleylacetate → NAD + 3-Oxoadipate in the cytosol. 3-oxoadipate:NAD+ oxidoreductase (EC 1.3.1.32), encoded by NODE_1_3634426_3632957 or NODE_1_2304621_2303086 or NODE_1_39942_41363 or NODE_1_1273578_1275023 or NODE_1_16420_17856 or NODE_1_124058_122715.
- H+ + NADPH + Maleylacetate → NADP + 3-Oxoadipate in the cytosol. 3-oxoadipate:NADP+ oxidoreductase (EC 1.3.1.32), encoded by NODE_1_3634426_3632957 or NODE_1_2304621_2303086 or NODE_1_39942_41363 or NODE_1_1273578_1275023 or NODE_1_16420_17856 or NODE_1_124058_122715.
- H2O + 5-Fluoromuconolactone ⇌ 2 H+ + Maleylacetate + F- in the cytosol. 5-fluoromuconolactone lactonohydrolase (EC 3.1.1.45), encoded by NODE_1_2592275_2591469.
- H2O + 4-Fluoromuconolactone ⇌ 2 H+ + Maleylacetate + F- in the cytosol. 4-fluoromuconolactone lactonohydrolase (EC 3.1.1.45), encoded by NODE_1_2592275_2591469.
- H2O + Protoanemonin → H+ + cis-Acetylacrylate in the cytosol. Protoanemonin lactonohydrolase (EC 3.1.1.45), encoded by NODE_1_2592275_2591469.
- H2O + cis-2-Chlorodienelactone → H+ + 2-Chloromaleylacetate in the cytosol. rxn03801 (EC 3.1.1.45), encoded by NODE_1_2592275_2591469.
- H2O + 2,5-Dichloro-carboxymethylenebut-2-en-4-olide → H+ + 2,5-Dichloro-4-oxohex-2-enedioate in the cytosol. 4-carboxymethylenebut-2-en-4-olide lactonohydrolase (EC 3.1.1.45), encoded by NODE_1_2592275_2591469.
- H2O + trans-4-Carboxymethylenebut-2-en-4-olide → H+ + Maleylacetate in the cytosol. 4-carboxymethylenebut-2-en-4-olide lactonohydrolase (EC 3.1.1.45), encoded by NODE_1_2592275_2591469.
- H2O + 2,3,5-Trichlorodienelactone → H+ + 2,3,5-Trichloromaleylacetate in the cytosol. 2,3,5-trichlorodienelactone lactonohydrolase (EC 3.1.1.45), encoded by NODE_1_2592275_2591469.
- H2O + 3-Chloro-2-methyldienelactone → H+ + 3-Chloro-2-methylmaleylacetate in the cytosol. dienelactone hydrolase (EC 3.1.1.45), encoded by NODE_1_2592275_2591469.
- H2O + 2-Chloro-5-methyl-cis-dienelactone → H+ + 2-Chloro-5-methylmaleylacetate in the cytosol. dienelactone hydrolase (EC 3.1.1.45), encoded by NODE_1_2592275_2591469.
- H+ + NADH + 5-Methylmaleylacetate → NAD + 2-Methyl-3-oxoadipate in the cytosol. maleylacetate reductase (EC 1.3.1.32), encoded by NODE_1_3634426_3632957 or NODE_1_2304621_2303086 or NODE_1_39942_41363 or NODE_1_1273578_1275023 or NODE_1_16420_17856 or NODE_1_124058_122715.

Genes: NODE_1_3634426_3632957, NODE_1_2304621_2303086, NODE_1_39942_41363, NODE_1_1273578_1275023, NODE_1_16420_17856, NODE_1_124058_122715, NODE_1_2592275_2591469